A KEGG organism pathway
Organism: Salmonella enterica subsp. enterica serovar Heidelberg SL476 (Prokaryotes > Bacteria > Enterobacteria > Salmonella)
Genes are placed on KEGG's reference pathway by orthology. The organism may not use every step.

Reaction sequence 1 (genes listed for only part of it):
Step 1: Tetrahydrofolate <=> 5,10-Methylenetetrahydrofolate. 5,10-Methylenetetrahydrofolate + Glycine + H2O <=> Tetrahydrofolate + L-Serine (R00945, EC 2.1.2.1). Catalysed by glycine hydroxymethyltransferase: glyA (SeHA_C2817).
Step 2: 5,10-Methylenetetrahydrofolate <=> 5,10-Methenyltetrahydrofolate. 5,10-Methylenetetrahydrofolate + NADP+ <=> 5,10-Methenyltetrahydrofolate + NADPH (R01220, EC 1.5.1.5). Catalysed by methylenetetrahydrofolate dehydrogenase (NADP+) / methenyltetrahydrofolate cyclohydrolase: folD (SeHA_C0650).
Step 3: 5,10-Methenyltetrahydrofolate <=> 10-Formyltetrahydrofolate. 5,10-Methenyltetrahydrofolate + H2O <=> 10-Formyltetrahydrofolate + H+ (R01655, EC 3.5.4.9). Catalysed by methylenetetrahydrofolate dehydrogenase (NADP+) / methenyltetrahydrofolate cyclohydrolase: folD.
Step 4: 10-Formyltetrahydrofolate <=> Tetrahydrofolate. Reaction R00943. No gene is listed for this step.

Further reactions:
5-Methyltetrahydrofolate <=> Tetrahydrofolate. 5-Methyltetrahydrofolate + L-Homocysteine <=> Tetrahydrofolate + L-Methionine (R00946, EC 2.1.1.13). Catalysed by 5-methyltetrahydrofolate--homocysteine methyltransferase: metH (SeHA_C4523).
Tetrahydrofolate <=> 5,10-Methylenetetrahydrofolate. [Protein]-S8-aminomethyldihydrolipoyllysine + Tetrahydrofolate <=> Dihydrolipoylprotein + 5,10-Methylenetetrahydrofolate + Ammonia (R04125, EC 2.1.2.10). Catalysed by glycine cleavage system T protein (aminomethyltransferase): gcvT (SeHA_C3287).
5,10-Methylenetetrahydrofolate <=> Dihydrofolate. dUMP + 5,10-Methylenetetrahydrofolate <=> Dihydrofolate + dTMP (R02101, EC 2.1.1.45). Catalysed by thymidylate synthase: thyA (SeHA_C3214), thyA (SeHA_C4706).
Dihydrofolate <=> Tetrahydrofolate. Tetrahydrofolate + NAD+ <=> Dihydrofolate + NADH + H+ (R00936, EC 1.5.1.3). Catalysed by dihydrofolate reductase: folA (SeHA_C0093).
Dihydrofolate <=> Tetrahydrofolate. Tetrahydrofolate + NADP+ <=> Dihydrofolate + NADPH + H+ (R00939, EC 1.5.1.3). Catalysed by dihydrofolate reductase: folA.
5,10-Methylenetetrahydrofolate => 5-Methyltetrahydrofolate. 5-Methyltetrahydrofolate + NAD+ <=> 5,10-Methylenetetrahydrofolate + NADH + H+ (R07168, EC 1.5.1.54). Catalysed by methylenetetrahydrofolate reductase (NADH): metF (SeHA_C4440).
5,10-Methenyltetrahydrofolate => Folinic acid. Folinic acid <=> 5,10-Methenyltetrahydrofolate + H2O (R02300, EC 2.1.2.10). Catalysed by glycine cleavage system T protein (aminomethyltransferase): gcvT.
Folinic acid => 5,10-Methenyltetrahydrofolate. ATP + Folinic acid + H+ <=> ADP + Orthophosphate + 5,10-Methenyltetrahydrofolate (R02301, EC 6.3.3.2). Catalysed by 5-formyltetrahydrofolate cyclo-ligase: SeHA_C3295.
5,10-Methenyltetrahydrofolate => Tetrahydrofolate. 5'-Phosphoribosylglycinamide + 5,10-Methenyltetrahydrofolate + H2O <=> 5'-Phosphoribosyl-N-formylglycinamide + Tetrahydrofolate (R04326, EC 2.1.2.2). Catalysed by phosphoribosylglycinamide formyltransferase 1: purN (SeHA_C2760).
10-Formyltetrahydrofolate => Tetrahydrofolate. 10-Formyltetrahydrofolate + H2O <=> Formate + Tetrahydrofolate (R00944, EC 3.5.1.10). Catalysed by formyltetrahydrofolate deformylase: purU (SeHA_C1946).
10-Formyltetrahydrofolate => Tetrahydrofolate. L-Methionyl-tRNA + 10-Formyltetrahydrofolate <=> Tetrahydrofolate + N-Formylmethionyl-tRNA (R03940, EC 2.1.2.9). Catalysed by methionyl-tRNA formyltransferase: fmt (SeHA_C3711).
10-Formyltetrahydrofolate <=> Tetrahydrofolate. 10-Formyltetrahydrofolate + 5'-Phosphoribosylglycinamide <=> Tetrahydrofolate + 5'-Phosphoribosyl-N-formylglycinamide (R04325, EC 2.1.2.2). Catalysed by phosphoribosylglycinamide formyltransferase 1: purN.
10-Formyltetrahydrofolate <=> Tetrahydrofolate. 10-Formyltetrahydrofolate + 1-(5'-Phosphoribosyl)-5-amino-4-imidazolecarboxamide <=> Tetrahydrofolate + 1-(5'-Phosphoribosyl)-5-formamido-4-imidazolecarboxamide (R04560, EC 2.1.2.3). Catalysed by phosphoribosylaminoimidazolecarboxamide formyltransferase / IMP cyclohydrolase: purH (SeHA_C4507).
Folate => Tetrahydrofolate. Tetrahydrofolate + 2 NAD+ <=> Folate + 2 NADH + 2 H+ (R00937, EC 1.5.1.3). Catalysed by dihydrofolate reductase: folA.
Folate => Tetrahydrofolate. Tetrahydrofolate + 2 NADP+ <=> Folate + 2 NADPH + 2 H+ (R00940, EC 1.5.1.3). Catalysed by dihydrofolate reductase: folA.
Folate <=> Dihydrofolate. Dihydrofolate + NAD+ <=> Folate + NADH + H+ (R02235, EC 1.5.1.3). Catalysed by dihydrofolate reductase: folA.
Folate <=> Dihydrofolate. Dihydrofolate + NADP+ <=> Folate + NADPH + H+ (R02236, EC 1.5.1.3). Catalysed by dihydrofolate reductase: folA.

The pathway described above: One carbon pool by folate - Salmonella enterica subsp. enterica serovar Heidelberg SL476
KEGG pathway seh00670
Class: Metabolism > Metabolism of cofactors and vitamins

Modules complete in this genome:
Tetrahydrofolate biosynthesis, GTP => THF (M00126)
Glycine cleavage system (M00621)
